Cylindrospermopsis_SEED_model (TZhang-ui/cyanobacteria-thermal-boundaries): genome-scale metabolic model of an organism or community that the file does not name
File D_0708.xml in the GitHub repository TZhang-ui/cyanobacteria-thermal-boundaries.

The model has 1280 reactions, 1434 metabolites and 696 genes. Metabolites by compartment: cytosol_0 1288, extracellular_0 146.
The model file names no subsystems; reactions are grouped by the subsystem or pathway that their identifiers have in BiGG, VMH, KEGG or MetaCyc, so a group may be only a fragment of its pathway.

Subsystems (reactions, genes):
- Reactions with no subsystem: 339, 281
- Transport: 84, 46
- Exchange and demand reactions: 75, 0
- Purine metabolism: 44, 58
- Fatty acid biosynthesis: 43, 12
- Pyrimidine metabolism: 38, 29
- Porphyrin and chlorophyll metabolism: 38, 39
- Arginine and proline metabolism: 24, 23
- Glycine, serine and threonine metabolism: 19, 26
- Metabolism of xenobiotics by cytochrome P450: 18, 1
- Phenylalanine, tyrosine and tryptophan biosynthesis: 18, 23
- Glycolysis / Gluconeogenesis: 17, 23
- Alanine, aspartate and glutamate metabolism: 17, 19
- Folate biosynthesis: 16, 39
- Amino sugar and nucleotide sugar metabolism: 16, 19
- Lipopolysaccharide biosynthesis: 16, 6
- Ubiquinone and other terpenoid-quinone biosynthesis: 15, 13
- Histidine metabolism: 14, 16
- Cysteine and methionine metabolism: 13, 18
- Terpenoid backbone biosynthesis: 13, 9
- Nicotinate and nicotinamide metabolism: 13, 14
- Pentose phosphate pathway: 13, 19
- Fatty acid elongation: 12, 1
- Biosynthesis of unsaturated fatty acids: 12, 0
- Vitamin B6 metabolism: 11, 7
- Pantothenate and CoA biosynthesis: 11, 10
- Starch and sucrose metabolism: 10, 8
- One carbon pool by folate: 10, 8
- Glyoxylate and dicarboxylate metabolism: 10, 12
- Riboflavin metabolism: 9, 5
- Fructose and mannose metabolism: 8, 12
- Glycerophospholipid metabolism: 8, 11
- Valine, leucine and isoleucine biosynthesis: 8, 8
- Peptidoglycan biosynthesis: 7, 5
- Citrate cycle (TCA cycle): 7, 7
- Thiamine metabolism: 7, 6
- Lysine biosynthesis: 7, 5
- Phenylalanine metabolism: 7, 8
- Pyruvate metabolism: 7, 10
- Glutathione metabolism: 6, 10
- Streptomycin biosynthesis: 6, 10
- Primary bile acid biosynthesis: 6, 8
- beta-Alanine metabolism: 6, 10
- Anthocyanin biosynthesis: 6, 1
- Carbon fixation in photosynthetic organisms: 6, 9
- Pentose and glucuronate interconversions: 5, 5
- Tryptophan metabolism: 5, 2
- Phenylpropanoid biosynthesis: 5, 2
- Naphthalene degradation: 5, 1
- Galactose metabolism: 5, 10
- Lysine degradation: 4, 3
- Propanoate metabolism: 4, 3
- Methane metabolism: 4, 5
- Inositol phosphate metabolism: 4, 2
- Atrazine degradation: 4, 3
- Geraniol degradation: 4, 2
- Valine, leucine and isoleucine degradation: 4, 2
- Steroid biosynthesis: 4, 2
- D-Glutamine and D-glutamate metabolism: 4, 3
- Isoquinoline alkaloid biosynthesis: 4, 2
- Tyrosine metabolism: 4, 3
- Taurine and hypotaurine metabolism: 3, 4
- alpha-Linolenic acid metabolism: 3, 1
- Glycerolipid metabolism: 3, 4
- Ascorbate and aldarate metabolism: 3, 8
- Biotin metabolism: 3, 2
- arachidonate biosynthesis I (6-desaturase, lower eukaryotes): 3, 0
- icosapentaenoate biosynthesis V (8-desaturase, lower eukaryotes): 3, 0
- very long chain fatty acid biosynthesis II: 3, 0
- Limonene and pinene degradation: 2, 1
- Chlorocyclohexane and chlorobenzene degradation: 2, 1
- Phosphonate and phosphinate metabolism: 2, 2
- Fatty Acid Degradation: 2, 1
- Carbon fixation pathways in prokaryotes: 2, 3
- Benzoate degradation: 2, 1
- Ether lipid metabolism: 2, 1
- superpathway of chorismate metabolism: 2, 5
- Polycyclic aromatic hydrocarbon degradation: 2, 1
- Flavone and flavonol biosynthesis: 2, 2
- Butanoate metabolism: 2, 3
- Nitrogen metabolism: 2, 6
- Lipid A-core biosynthesis (E. coli K-12): 2, 1
- sophoraflavanone G biosynthesis: 2, 2
- Fluorobenzoate degradation: 2, 2
- adenosylcobalamin biosynthesis II (aerobic): 2, 3
- D-Alanine metabolism: 2, 2
- aerobic respiration I (cytochrome c): 2, 5
- Carotenoid biosynthesis: 2, 1
- Zeatin biosynthesis: 2, 1
- long-chain fatty acid activation: 2, 2
- Drug metabolism - other enzymes: 2, 2
- palmitoleate biosynthesis II (plants and bacteria): 2, 0
- fatty acid elongation -- saturated: 2, 3
- cis-vaccenate biosynthesis: 2, 0
- superpathway of purines degradation in plants: 1, 2
- Drug metabolism - cytochrome P450: 1, 1
- (aminomethyl)phosphonate degradation: 1, 1
- Selenocompound metabolism: 1, 1
- pyruvate fermentation to opines: 1, 1
- poly(ribitol phosphate) wall teichoic acid biosynthesis I (B. subtilis): 1, 1
- Monoterpenoid biosynthesis: 1, 1
- fructan biosynthesis: 1, 1
- Xylene degradation: 1, 1
- citrate lyase activation: 1, 1
- Clavulanic acid biosynthesis: 1, 1
- Synthesis and degradation of ketone bodies: 1, 2
- Lipoic acid metabolism: 1, 1
- succinoglycan biosynthesis: 1, 3
- Indole alkaloid biosynthesis: 1, 1
- 2-deoxy-D-glucose 6-phosphate degradation: 1, 1
- superoxide radicals degradation: 1, 1
- rubber biosynthesis: 1, 1
- Polyketide sugar unit biosynthesis: 1, 1
- erythro-tetrahydrobiopterin biosynthesis I: 1, 1
- formaldehyde oxidation II (glutathione-dependent): 1, 1
- heterolactic fermentation: 1, 1
- superpathway of phospholipid biosynthesis II (plants): 1, 1
- ATP biosynthesis: 1, 6
- Chloroalkane and chloroalkene degradation: 1, 8
- Isoflavonoid biosynthesis: 1, 1
- Caprolactam degradation: 1, 1
- 4-hydroxyphenylacetate degradation: 1, 1
- Toluene degradation: 1, 1
- Sphingolipid metabolism: 1, 1
- Cyanoamino acid metabolism: 1, 1
- Sulfur metabolism: 1, 1
- Glycosphingolipid biosynthesis - ganglio series: 1, 1
- L-lysine biosynthesis V: 1, 1
- Sesquiterpenoid and triterpenoid biosynthesis: 1, 1
- trehalose biosynthesis I: 1, 1
- Aminobenzoate degradation: 1, 22
- sedoheptulose bisphosphate bypass: 1, 1
- L-cysteine degradation III: 1, 1
- pentose phosphate pathway (oxidative branch) I: 1, 1
- 2'-deoxymugineic acid phytosiderophore biosynthesis: 1, 4
- superpathway of branched chain amino acid biosynthesis: 1, 0
- D-arabinose degradation II: 1, 0
- L-isoleucine degradation I: 1, 0
- L-leucine degradation I: 1, 0
- linoleate biosynthesis II (animals): 1, 0
- unsaturated, even numbered fatty acid beta-oxidation: 1, 0

Biomass reaction GramNegativeBiomass auto biomass A25: 0.200831 L-Asparagine + 0.50987 Glycine + 0.010648 phosphatidylethanolamine dioctadecanoyl + 0.00309647 S-Adenosyl-L-methionine + 0.0160207 dCTP + 0.00309647 5-Methyltetrahydrofolate + 0.00309647 Cu2+ + 0.00309647 NADP + 0.010648 Stearoylcardiolipin (B. subtilis) + 0.0250106 Peptidoglycan polymer (n subunits) + 0.00309647 Putrescine + 0.285438 L-Lysine + 0.00309647 Ubiquinone-8 + 0.0908319 UTP + 0.00309647 Siroheme + 0.00309647 Mg + 0.184355 L-Proline + 35.5403 H2O + 0.010648 Phosphatidylglycerol dioctadecanoyl + 0.00309647 Zn2+ + 0.120677 L-Tyrosine + 0.219088 L-Glutamate + 0.00309647 Fe2+ + 0.00309647 Menaquinone 8 + 0.241799 L-Isoleucine + 0.0792636 L-Histidine + 0.010648 Diisoheptadecanoylphosphatidylglycerol + 0.0160207 dATP + 0.0250106 Bactoprenyl diphosphate + 0.00309647 GSH + 0.200831 L-Aspartate + 0.00309647 Calomide + 0.00309647 Heme + 0.375389 L-Leucine + 0.0160207 TTP + 0.00309647 Ca2+ + 0.00309647 Riboflavin + 0.246697 L-Arginine + 0.00309647 Spermidine + 0.211073 L-Threonine + 0.00309647 Cl- + 0.010648 Isoheptadecanoylcardiolipin (B. subtilis) + 0.010648 Anteisoheptadecanoylcardiolipin (B. subtilis) + 0.00309647 FAD + 0.135407 GTP + 0.00309647 TPP + 0.00309647 ACP + 0.00309647 Sulfate + 0.00309647 K+ + 0.00309647 10-Formyltetrahydrofolate + 0.00309647 Tetrahydrofolate + 0.0841036 CTP + 0.00309647 NAD + 0.179456 L-Serine + Protein biosynthesis + 0.010648 Dianteisoheptadecanoylphosphatidylethanolamine + 0.127801 L-Methionine + 0.00309647 fe3 + 0.0761465 L-Cysteine + 0.00309647 Co2+ + 0.0472019 L-Tryptophan + 0.0160207 dGTP + 0.00309647 2-Demethylmenaquinone 8 + 0.219088 L-Glutamine + 0.352233 L-Valine + 0.427934 L-Alanine + 0.154519 L-Phenylalanine + 0.00309647 Mn2+ + 0.0250106 core oligosaccharide lipid A + 0.00309647 Pyridoxal phosphate + RNA transcription + DNA replication + 0.010648 Dianteisoheptadecanoylphosphatidylglycerol + 0.010648 Diisoheptadecanoylphosphatidylethanolamine + 40.1102 ATP + 0.00309647 CoA => Biomass + 40 ADP + 0.00309647 Cobinamide + 0.00309647 Dimethylbenzimidazole + 0.00309647 apo-ACP + 0.484601 PPi + 39.9969 Phosphate + 40 H+ + 0.0250106 Peptidoglycan polymer (n-1 subunits)